Reactions with no subsystem in an organism or community that the file does not name (part 79 of 95)
Subsystem of cochliobolus_maize_leaf_community (niazchebuet/mazie_CH), a genome-scale metabolic model of an organism or community that the file does not name. It holds 2349 reactions and 3344 genes.

1759. Ubiquitin protein-lysine N -ligase (AMP-forming)
   Protein Lysine + ATP + Ubiquitin → Protein N-Ubiquityllysine + Diphosphate + AMP  (d)
   Genes: GRMZM2G164358 or GRMZM2G121303 or GRMZM2G164358 or GRMZM2G005365 or GRMZM2G164358 or GRMZM2G461586 or GRMZM2G164358 or GRMZM2G312110 or GRMZM2G164358 or GRMZM2G101852 or GRMZM2G164358 or GRMZM2G124915 or GRMZM2G164358 or GRMZM2G051101 or GRMZM2G164358 or GRMZM2G309063 or GRMZM2G164358 or GRMZM2G146354 or GRMZM2G164358 or GRMZM2G324540 or GRMZM2G164358 or GRMZM2G037698 or GRMZM2G164358 or GRMZM2G149108 or GRMZM2G164358 or GRMZM2G126795 or GRMZM2G164358 or GRMZM2G061624 or GRMZM2G164358 or GRMZM2G135337 or GRMZM2G164358 or GRMZM2G163398 or GRMZM2G164358 or GRMZM2G063931 or GRMZM2G164358 or GRMZM2G070047 or GRMZM2G164358 or GRMZM2G312693 or GRMZM2G164358 or GRMZM2G153924 or GRMZM2G164358 or GRMZM2G103216 or GRMZM2G164358 or GRMZM2G177276 or GRMZM2G164358 or GRMZM2G116919 or GRMZM2G164358 or GRMZM2G453855 or GRMZM2G164358 or GRMZM2G134176 or GRMZM2G164358 or GRMZM2G115828 or GRMZM2G164358 or GRMZM2G015287 or GRMZM2G164358 or GRMZM2G007122 or GRMZM2G164358 or GRMZM2G086088 or GRMZM2G164358 or AC209755.3_FG003 or GRMZM2G164358 or GRMZM2G074479 or GRMZM2G164358 or GRMZM2G007260 or GRMZM2G164358 or GRMZM2G022206 or GRMZM2G164358 or GRMZM2G024910 or GRMZM2G164358 or GRMZM2G161545 or GRMZM2G164358 or GRMZM2G019971 or GRMZM2G164358 or GRMZM2G143210 or GRMZM2G164358 or GRMZM2G468717 or GRMZM2G164358 or GRMZM2G041561 or GRMZM2G164358 or GRMZM2G111818 or GRMZM2G164358 or GRMZM2G057441 or GRMZM2G164358 or GRMZM2G055643 or GRMZM2G164358 or GRMZM2G028183 or GRMZM2G164358 or GRMZM2G341271 or GRMZM2G164358 or GRMZM2G053764 or GRMZM2G164358 or GRMZM2G034622 or GRMZM2G164358 or GRMZM2G075104 or GRMZM2G164358 or GRMZM2G030805 or GRMZM2G121303 or GRMZM2G005365 or GRMZM2G121303 or GRMZM2G461586 or GRMZM2G121303 or GRMZM2G312110 or GRMZM2G121303 or GRMZM2G101852 or GRMZM2G121303 or GRMZM2G124915 or GRMZM2G121303 or GRMZM2G051101 or GRMZM2G121303 or GRMZM2G309063 or GRMZM2G121303 or GRMZM2G146354 or GRMZM2G121303 or GRMZM2G324540 or GRMZM2G121303 or GRMZM2G037698 or GRMZM2G121303 or GRMZM2G149108 or GRMZM2G121303 or GRMZM2G126795 or GRMZM2G121303 or GRMZM2G061624 or GRMZM2G121303 or GRMZM2G135337 or GRMZM2G121303 or GRMZM2G163398 or GRMZM2G121303 or GRMZM2G063931 or GRMZM2G121303 or GRMZM2G070047 or GRMZM2G121303 or GRMZM2G312693 or GRMZM2G121303 or GRMZM2G153924 or GRMZM2G121303 or GRMZM2G103216 or GRMZM2G121303 or GRMZM2G177276 or GRMZM2G121303 or GRMZM2G116919 or GRMZM2G121303 or GRMZM2G453855 or GRMZM2G121303 or GRMZM2G134176 or GRMZM2G121303 or GRMZM2G115828 or GRMZM2G121303 or GRMZM2G015287 or GRMZM2G121303 or GRMZM2G007122 or GRMZM2G121303 or GRMZM2G086088 or GRMZM2G121303 or AC209755.3_FG003 or GRMZM2G121303 or GRMZM2G074479 or GRMZM2G121303 or GRMZM2G007260 or GRMZM2G121303 or GRMZM2G022206 or GRMZM2G121303 or GRMZM2G024910 or GRMZM2G121303 or GRMZM2G161545 or GRMZM2G121303 or GRMZM2G019971 or GRMZM2G121303 or GRMZM2G143210 or GRMZM2G121303 or GRMZM2G468717 or GRMZM2G121303 or GRMZM2G041561 or GRMZM2G121303 or GRMZM2G111818 or GRMZM2G121303 or GRMZM2G057441 or GRMZM2G121303 or GRMZM2G055643 or GRMZM2G121303 or GRMZM2G028183 or GRMZM2G121303 or GRMZM2G341271 or GRMZM2G121303 or GRMZM2G053764 or GRMZM2G121303 or GRMZM2G034622 or GRMZM2G121303 or GRMZM2G075104 or GRMZM2G121303 or GRMZM2G030805 or GRMZM2G005365 or GRMZM2G461586 or GRMZM2G005365 or GRMZM2G312110 or GRMZM2G005365 or GRMZM2G101852 or GRMZM2G005365 or GRMZM2G124915 or GRMZM2G005365 or GRMZM2G051101 or GRMZM2G005365 or GRMZM2G309063 or GRMZM2G005365 or GRMZM2G146354 or GRMZM2G005365 or GRMZM2G324540 or GRMZM2G005365 or GRMZM2G037698 or GRMZM2G005365 or GRMZM2G149108 or GRMZM2G005365 or GRMZM2G126795 or GRMZM2G005365 or GRMZM2G061624 or GRMZM2G005365 or GRMZM2G135337 or GRMZM2G005365 or GRMZM2G163398 or GRMZM2G005365 or GRMZM2G063931 or GRMZM2G005365 or GRMZM2G070047 or GRMZM2G005365 or GRMZM2G312693 or GRMZM2G005365 or GRMZM2G153924 or GRMZM2G005365 or GRMZM2G103216 or GRMZM2G005365 or GRMZM2G177276 or GRMZM2G005365 or GRMZM2G116919 or GRMZM2G005365 or GRMZM2G453855 or GRMZM2G005365 or GRMZM2G134176 or GRMZM2G005365 or GRMZM2G115828 or GRMZM2G005365 or GRMZM2G015287 or GRMZM2G005365 or GRMZM2G007122 or GRMZM2G005365 or GRMZM2G086088 or GRMZM2G005365 or AC209755.3_FG003 or GRMZM2G005365 or GRMZM2G074479 or GRMZM2G005365 or GRMZM2G007260 or GRMZM2G005365 or GRMZM2G022206 or GRMZM2G005365 or GRMZM2G024910 or GRMZM2G005365 or GRMZM2G161545 or GRMZM2G005365 or GRMZM2G019971 or GRMZM2G005365 or GRMZM2G143210 or GRMZM2G005365 or GRMZM2G468717 or GRMZM2G005365 or GRMZM2G041561 or GRMZM2G005365 or GRMZM2G111818 or GRMZM2G005365 or GRMZM2G057441 or GRMZM2G005365 or GRMZM2G055643 or GRMZM2G005365 or GRMZM2G028183 or GRMZM2G005365 or GRMZM2G341271 or GRMZM2G005365 or GRMZM2G053764 or GRMZM2G005365 or GRMZM2G034622 or GRMZM2G005365 or GRMZM2G075104 or GRMZM2G005365 or GRMZM2G030805 or GRMZM2G461586 or GRMZM2G312110 or GRMZM2G461586 or GRMZM2G101852 or GRMZM2G461586 or GRMZM2G124915 or GRMZM2G461586 or GRMZM2G051101 or GRMZM2G461586 or GRMZM2G309063 or GRMZM2G461586 or GRMZM2G146354 or GRMZM2G461586 or GRMZM2G324540 or GRMZM2G461586 or GRMZM2G037698 or GRMZM2G461586 or GRMZM2G149108 or GRMZM2G461586 or GRMZM2G126795 or GRMZM2G461586 or GRMZM2G061624 or GRMZM2G461586 or GRMZM2G135337 or GRMZM2G461586 or GRMZM2G163398 or GRMZM2G461586 or GRMZM2G063931 or GRMZM2G461586 or GRMZM2G070047 or GRMZM2G461586 or GRMZM2G312693 or GRMZM2G461586 or GRMZM2G153924 or GRMZM2G461586 or GRMZM2G103216 or GRMZM2G461586 or GRMZM2G177276 or GRMZM2G461586 or GRMZM2G116919 or GRMZM2G461586 or GRMZM2G453855 or GRMZM2G461586 or GRMZM2G134176 or GRMZM2G461586 or GRMZM2G115828 or GRMZM2G461586 or GRMZM2G015287 or GRMZM2G461586 or GRMZM2G007122 or GRMZM2G461586 or GRMZM2G086088 or GRMZM2G461586 or AC209755.3_FG003 or GRMZM2G461586 or GRMZM2G074479 or GRMZM2G461586 or GRMZM2G007260 or GRMZM2G461586 or GRMZM2G022206 or GRMZM2G461586 or GRMZM2G024910 or GRMZM2G461586 or GRMZM2G161545 or GRMZM2G461586 or GRMZM2G019971 or GRMZM2G461586 or GRMZM2G143210 or GRMZM2G461586 or GRMZM2G468717 or GRMZM2G461586 or GRMZM2G041561 or GRMZM2G461586 or GRMZM2G111818 or GRMZM2G461586 or GRMZM2G057441 or GRMZM2G461586 or GRMZM2G055643 or GRMZM2G461586 or GRMZM2G028183 or GRMZM2G461586 or GRMZM2G341271 or GRMZM2G461586 or GRMZM2G053764 or GRMZM2G461586 or GRMZM2G034622 or GRMZM2G461586 or GRMZM2G075104 or GRMZM2G461586 or GRMZM2G030805 or GRMZM2G312110 or GRMZM2G101852 or GRMZM2G312110 or GRMZM2G124915 or GRMZM2G312110 or GRMZM2G051101 or GRMZM2G312110 or GRMZM2G309063 or GRMZM2G312110 or GRMZM2G146354 or GRMZM2G312110 or GRMZM2G324540 or GRMZM2G312110 or GRMZM2G037698 or GRMZM2G312110 or GRMZM2G149108 or GRMZM2G312110 or GRMZM2G126795 or GRMZM2G312110 or GRMZM2G061624 or GRMZM2G312110 or GRMZM2G135337 or GRMZM2G312110 or GRMZM2G163398 or GRMZM2G312110 or GRMZM2G063931 or GRMZM2G312110 or GRMZM2G070047 or GRMZM2G312110 or GRMZM2G312693 or GRMZM2G312110 or GRMZM2G153924 or GRMZM2G312110 or GRMZM2G103216 or GRMZM2G312110 or GRMZM2G177276 or GRMZM2G312110 or GRMZM2G116919 or GRMZM2G312110 or GRMZM2G453855 or GRMZM2G312110 or GRMZM2G134176 or GRMZM2G312110 or GRMZM2G115828 or GRMZM2G312110 or GRMZM2G015287 or GRMZM2G312110 or GRMZM2G007122 or GRMZM2G312110 or GRMZM2G086088 or GRMZM2G312110 or AC209755.3_FG003 or GRMZM2G312110 or GRMZM2G074479 or GRMZM2G312110 or GRMZM2G007260 or GRMZM2G312110 or GRMZM2G022206 or GRMZM2G312110 or GRMZM2G024910 or GRMZM2G312110 or GRMZM2G161545 or GRMZM2G312110 or GRMZM2G019971 or GRMZM2G312110 or GRMZM2G143210 or GRMZM2G312110 or GRMZM2G468717 or GRMZM2G312110 or GRMZM2G041561 or GRMZM2G312110 or GRMZM2G111818 or GRMZM2G312110 or GRMZM2G057441 or GRMZM2G312110 or GRMZM2G055643 or GRMZM2G312110 or GRMZM2G028183 or GRMZM2G312110 or GRMZM2G341271 or GRMZM2G312110 or GRMZM2G053764 or GRMZM2G312110 or GRMZM2G034622 or GRMZM2G312110 or GRMZM2G075104 or GRMZM2G312110 or GRMZM2G030805 or GRMZM2G101852 or GRMZM2G124915 or GRMZM2G101852 or GRMZM2G051101 or GRMZM2G101852 or GRMZM2G309063 or GRMZM2G101852 or GRMZM2G146354 or GRMZM2G101852 or GRMZM2G324540 or GRMZM2G101852 or GRMZM2G037698 or GRMZM2G101852 or GRMZM2G149108 or GRMZM2G101852 or GRMZM2G126795 or GRMZM2G101852 or GRMZM2G061624 or GRMZM2G101852 or GRMZM2G135337 or GRMZM2G101852 or GRMZM2G163398 or GRMZM2G101852 or GRMZM2G063931 or GRMZM2G101852 or GRMZM2G070047 or GRMZM2G101852 or GRMZM2G312693 or GRMZM2G101852 or GRMZM2G153924 or GRMZM2G101852 or GRMZM2G103216 or GRMZM2G101852 or GRMZM2G177276 or GRMZM2G101852 or GRMZM2G116919 or GRMZM2G101852 or GRMZM2G453855 or GRMZM2G101852 or GRMZM2G134176 or GRMZM2G101852 or GRMZM2G115828 or GRMZM2G101852 or GRMZM2G015287 or GRMZM2G101852 or GRMZM2G007122 or GRMZM2G101852 or GRMZM2G086088 or GRMZM2G101852 or AC209755.3_FG003 or GRMZM2G101852 or GRMZM2G074479 or GRMZM2G101852 or GRMZM2G007260 or GRMZM2G101852 or GRMZM2G022206 or GRMZM2G101852 or GRMZM2G024910 or GRMZM2G101852 or GRMZM2G161545 or GRMZM2G101852 or GRMZM2G019971 or GRMZM2G101852 or GRMZM2G143210 or GRMZM2G101852 or GRMZM2G468717 or GRMZM2G101852 or GRMZM2G041561 or GRMZM2G101852 or GRMZM2G111818 or GRMZM2G101852 or GRMZM2G057441 or GRMZM2G101852 or GRMZM2G055643 or GRMZM2G101852 or GRMZM2G028183 or GRMZM2G101852 or GRMZM2G341271 or GRMZM2G101852 or GRMZM2G053764 or GRMZM2G101852 or GRMZM2G034622 or GRMZM2G101852 or GRMZM2G075104 or GRMZM2G101852 or GRMZM2G030805 or GRMZM2G124915 or GRMZM2G051101 or GRMZM2G124915 or GRMZM2G309063 or GRMZM2G124915 or GRMZM2G146354 or GRMZM2G124915 or GRMZM2G324540 or GRMZM2G124915 or GRMZM2G037698 or GRMZM2G124915 or GRMZM2G149108 or GRMZM2G124915 or GRMZM2G126795 or GRMZM2G124915 or GRMZM2G061624 or GRMZM2G124915 or GRMZM2G135337 or GRMZM2G124915 or GRMZM2G163398 or GRMZM2G124915 or GRMZM2G063931 or GRMZM2G124915 or GRMZM2G070047 or GRMZM2G124915 or GRMZM2G312693 or GRMZM2G124915 or GRMZM2G153924 or GRMZM2G124915 or GRMZM2G103216 or GRMZM2G124915 or GRMZM2G177276 or GRMZM2G124915 or GRMZM2G116919 or GRMZM2G124915 or GRMZM2G453855 or GRMZM2G124915 or GRMZM2G134176 or GRMZM2G124915 or GRMZM2G115828 or GRMZM2G124915 or GRMZM2G015287 or GRMZM2G124915 or GRMZM2G007122 or GRMZM2G124915 or GRMZM2G086088 or GRMZM2G124915 or AC209755.3_FG003 or GRMZM2G124915 or GRMZM2G074479 or GRMZM2G124915 or GRMZM2G007260 or GRMZM2G124915 or GRMZM2G022206 or GRMZM2G124915 or GRMZM2G024910 or GRMZM2G124915 or GRMZM2G161545 or GRMZM2G124915 or GRMZM2G019971 or GRMZM2G124915 or GRMZM2G143210 or GRMZM2G124915 or GRMZM2G468717 or GRMZM2G124915 or GRMZM2G041561 or GRMZM2G124915 or GRMZM2G111818 or GRMZM2G124915 or GRMZM2G057441 or GRMZM2G124915 or GRMZM2G055643 or GRMZM2G124915 or GRMZM2G028183 or GRMZM2G124915 or GRMZM2G341271 or GRMZM2G124915 or GRMZM2G053764 or GRMZM2G124915 or GRMZM2G034622 or GRMZM2G124915 or GRMZM2G075104 or GRMZM2G124915 or GRMZM2G030805 or GRMZM2G051101 or GRMZM2G309063 or GRMZM2G051101 or GRMZM2G146354 or GRMZM2G051101 or GRMZM2G324540 or GRMZM2G051101 or GRMZM2G037698 or GRMZM2G051101 or GRMZM2G149108 or GRMZM2G051101 or GRMZM2G126795 or GRMZM2G051101 or GRMZM2G061624 or GRMZM2G051101 or GRMZM2G135337 or GRMZM2G051101 or GRMZM2G163398 or GRMZM2G051101 or GRMZM2G063931 or GRMZM2G051101 or GRMZM2G070047 or GRMZM2G051101 or GRMZM2G312693 or GRMZM2G051101 or GRMZM2G153924 or GRMZM2G051101 or GRMZM2G103216 or GRMZM2G051101 or GRMZM2G177276 or GRMZM2G051101 or GRMZM2G116919 or GRMZM2G051101 or GRMZM2G453855 or GRMZM2G051101 or GRMZM2G134176 or GRMZM2G051101 or GRMZM2G115828 or GRMZM2G051101 or GRMZM2G015287 or GRMZM2G051101 or GRMZM2G007122 or GRMZM2G051101 or GRMZM2G086088 or GRMZM2G051101 or AC209755.3_FG003 or GRMZM2G051101 or GRMZM2G074479 or GRMZM2G051101 or GRMZM2G007260 or GRMZM2G051101 or GRMZM2G022206 or GRMZM2G051101 or GRMZM2G024910 or GRMZM2G051101 or GRMZM2G161545 or GRMZM2G051101 or GRMZM2G019971 or GRMZM2G051101 or GRMZM2G143210 or GRMZM2G051101 or GRMZM2G468717 or GRMZM2G051101 or GRMZM2G041561 or GRMZM2G051101 or GRMZM2G111818 or GRMZM2G051101 or GRMZM2G057441 or GRMZM2G051101 or GRMZM2G055643 or GRMZM2G051101 or GRMZM2G028183 or GRMZM2G051101 or GRMZM2G341271 or GRMZM2G051101 or GRMZM2G053764 or GRMZM2G051101 or GRMZM2G034622 or GRMZM2G051101 or GRMZM2G075104 or GRMZM2G051101 or GRMZM2G030805 or GRMZM2G309063 or GRMZM2G146354 or GRMZM2G309063 or GRMZM2G324540 or GRMZM2G309063 or GRMZM2G037698 or GRMZM2G309063 or GRMZM2G149108 or GRMZM2G309063 or GRMZM2G126795 or GRMZM2G309063 or GRMZM2G061624 or GRMZM2G309063 or GRMZM2G135337 or GRMZM2G309063 or GRMZM2G163398 or GRMZM2G309063 or GRMZM2G063931 or GRMZM2G309063 or GRMZM2G070047 or GRMZM2G309063 or GRMZM2G312693 or GRMZM2G309063 or GRMZM2G153924 or GRMZM2G309063 or GRMZM2G103216 or GRMZM2G309063 or GRMZM2G177276 or GRMZM2G309063 or GRMZM2G116919 or GRMZM2G309063 or GRMZM2G453855 or GRMZM2G309063 or GRMZM2G134176 or GRMZM2G309063 or GRMZM2G115828 or GRMZM2G309063 or GRMZM2G015287 or GRMZM2G309063 or GRMZM2G007122 or GRMZM2G309063 or GRMZM2G086088 or GRMZM2G309063 or AC209755.3_FG003 or GRMZM2G309063 or GRMZM2G074479 or GRMZM2G309063 or GRMZM2G007260 or GRMZM2G309063 or GRMZM2G022206 or GRMZM2G309063 or GRMZM2G024910 or GRMZM2G309063 or GRMZM2G161545 or GRMZM2G309063 or GRMZM2G019971 or GRMZM2G309063 or GRMZM2G143210 or GRMZM2G309063 or GRMZM2G468717 or GRMZM2G309063 or GRMZM2G041561 or GRMZM2G309063 or GRMZM2G111818 or GRMZM2G309063 or GRMZM2G057441 or GRMZM2G309063 or GRMZM2G055643 or GRMZM2G309063 or GRMZM2G028183 or GRMZM2G309063 or GRMZM2G341271 or GRMZM2G309063 or GRMZM2G053764 or GRMZM2G309063 or GRMZM2G034622 or GRMZM2G309063 or GRMZM2G075104 or GRMZM2G309063 or GRMZM2G030805 or GRMZM2G146354 or GRMZM2G324540 or GRMZM2G146354 or GRMZM2G037698 or GRMZM2G146354 or GRMZM2G149108 or GRMZM2G146354 or GRMZM2G126795 or GRMZM2G146354 or GRMZM2G061624 or GRMZM2G146354 or GRMZM2G135337 or GRMZM2G146354 or GRMZM2G163398 or GRMZM2G146354 or GRMZM2G063931 or GRMZM2G146354 or GRMZM2G070047 or GRMZM2G146354 or GRMZM2G312693 or GRMZM2G146354 or GRMZM2G153924 or GRMZM2G146354 or GRMZM2G103216 or GRMZM2G146354 or GRMZM2G177276 or GRMZM2G146354 or GRMZM2G116919 or GRMZM2G146354 or GRMZM2G453855 or GRMZM2G146354 or GRMZM2G134176 or GRMZM2G146354 or GRMZM2G115828 or GRMZM2G146354 or GRMZM2G015287 or GRMZM2G146354 or GRMZM2G007122 or GRMZM2G146354 or GRMZM2G086088 or GRMZM2G146354 or AC209755.3_FG003 or GRMZM2G146354 or GRMZM2G074479 or GRMZM2G146354 or GRMZM2G007260 or GRMZM2G146354 or GRMZM2G022206 or GRMZM2G146354 or GRMZM2G024910 or GRMZM2G146354 or GRMZM2G161545 or GRMZM2G146354 or GRMZM2G019971 or GRMZM2G146354 or GRMZM2G143210 or GRMZM2G146354 or GRMZM2G468717 or GRMZM2G146354 or GRMZM2G041561 or GRMZM2G146354 or GRMZM2G111818 or GRMZM2G146354 or GRMZM2G057441 or GRMZM2G146354 or GRMZM2G055643 or GRMZM2G146354 or GRMZM2G028183 or GRMZM2G146354 or GRMZM2G341271 or GRMZM2G146354 or GRMZM2G053764 or GRMZM2G146354 or GRMZM2G034622 or GRMZM2G146354 or GRMZM2G075104 or GRMZM2G146354 or GRMZM2G030805 or GRMZM2G324540 or GRMZM2G037698 or GRMZM2G324540 or GRMZM2G149108 or GRMZM2G324540 or GRMZM2G126795 or GRMZM2G324540 or GRMZM2G061624 or GRMZM2G324540 or GRMZM2G135337 or GRMZM2G324540 or GRMZM2G163398 or GRMZM2G324540 or GRMZM2G063931 or GRMZM2G324540 or GRMZM2G070047 or GRMZM2G324540 or GRMZM2G312693 or GRMZM2G324540 or GRMZM2G153924 or GRMZM2G324540 or GRMZM2G103216 or GRMZM2G324540 or GRMZM2G177276 or GRMZM2G324540 or GRMZM2G116919 or GRMZM2G324540 or GRMZM2G453855 or GRMZM2G324540 or GRMZM2G134176 or GRMZM2G324540 or GRMZM2G115828 or GRMZM2G324540 or GRMZM2G015287 or GRMZM2G324540 or GRMZM2G007122 or GRMZM2G324540 or GRMZM2G086088 or GRMZM2G324540 or AC209755.3_FG003 or GRMZM2G324540 or GRMZM2G074479 or GRMZM2G324540 or GRMZM2G007260 or GRMZM2G324540 or GRMZM2G022206 or GRMZM2G324540 or GRMZM2G024910 or GRMZM2G324540 or GRMZM2G161545 or GRMZM2G324540 or GRMZM2G019971 or GRMZM2G324540 or GRMZM2G143210 or GRMZM2G324540 or GRMZM2G468717 or GRMZM2G324540 or GRMZM2G041561 or GRMZM2G324540 or GRMZM2G111818 or GRMZM2G324540 or GRMZM2G057441 or GRMZM2G324540 or GRMZM2G055643 or GRMZM2G324540 or GRMZM2G028183 or GRMZM2G324540 or GRMZM2G341271 or GRMZM2G324540 or GRMZM2G053764 or GRMZM2G324540 or GRMZM2G034622 or GRMZM2G324540 or GRMZM2G075104 or GRMZM2G324540 or GRMZM2G030805 or GRMZM2G037698 or GRMZM2G149108 or GRMZM2G037698 or GRMZM2G126795 or GRMZM2G037698 or GRMZM2G061624 or GRMZM2G037698 or GRMZM2G135337 or GRMZM2G037698 or GRMZM2G163398 or GRMZM2G037698 or GRMZM2G063931 or GRMZM2G037698 or GRMZM2G070047 or GRMZM2G037698 or GRMZM2G312693 or GRMZM2G037698 or GRMZM2G153924 or GRMZM2G037698 or GRMZM2G103216 or GRMZM2G037698 or GRMZM2G177276 or GRMZM2G037698 or GRMZM2G116919 or GRMZM2G037698 or GRMZM2G453855 or GRMZM2G037698 or GRMZM2G134176 or GRMZM2G037698 or GRMZM2G115828 or GRMZM2G037698 or GRMZM2G015287 or GRMZM2G037698 or GRMZM2G007122 or GRMZM2G037698 or GRMZM2G086088 or GRMZM2G037698 or AC209755.3_FG003 or GRMZM2G037698 or GRMZM2G074479 or GRMZM2G037698 or GRMZM2G007260 or GRMZM2G037698 or GRMZM2G022206 or GRMZM2G037698 or GRMZM2G024910 or GRMZM2G037698 or GRMZM2G161545 or GRMZM2G037698 or GRMZM2G019971 or GRMZM2G037698 or GRMZM2G143210 or GRMZM2G037698 or GRMZM2G468717 or GRMZM2G037698 or GRMZM2G041561 or GRMZM2G037698 or GRMZM2G111818 or GRMZM2G037698 or GRMZM2G057441 or GRMZM2G037698 or GRMZM2G055643 or GRMZM2G037698 or GRMZM2G028183 or GRMZM2G037698 or GRMZM2G341271 or GRMZM2G037698 or GRMZM2G053764 or GRMZM2G037698 or GRMZM2G034622 or GRMZM2G037698 or GRMZM2G075104 or GRMZM2G037698 or GRMZM2G030805 or GRMZM2G149108 or GRMZM2G126795 or GRMZM2G149108 or GRMZM2G061624 or GRMZM2G149108 or GRMZM2G135337 or GRMZM2G149108 or GRMZM2G163398 or GRMZM2G149108 or GRMZM2G063931 or GRMZM2G149108 or GRMZM2G070047 or GRMZM2G149108 or GRMZM2G312693 or GRMZM2G149108 or GRMZM2G153924 or GRMZM2G149108 or GRMZM2G103216 or GRMZM2G149108 or GRMZM2G177276 or GRMZM2G149108 or GRMZM2G116919 or GRMZM2G149108 or GRMZM2G453855 or GRMZM2G149108 or GRMZM2G134176 or GRMZM2G149108 or GRMZM2G115828 or GRMZM2G149108 or GRMZM2G015287 or GRMZM2G149108 or GRMZM2G007122 or GRMZM2G149108 or GRMZM2G086088 or GRMZM2G149108 or AC209755.3_FG003 or GRMZM2G149108 or GRMZM2G074479 or GRMZM2G149108 or GRMZM2G007260 or GRMZM2G149108 or GRMZM2G022206 or GRMZM2G149108 or GRMZM2G024910 or GRMZM2G149108 or GRMZM2G161545 or GRMZM2G149108 or GRMZM2G019971 or GRMZM2G149108 or GRMZM2G143210 or GRMZM2G149108 or GRMZM2G468717 or GRMZM2G149108 or GRMZM2G041561 or GRMZM2G149108 or GRMZM2G111818 or GRMZM2G149108 or GRMZM2G057441 or GRMZM2G149108 or GRMZM2G055643 or GRMZM2G149108 or GRMZM2G028183 or GRMZM2G149108 or GRMZM2G341271 or GRMZM2G149108 or GRMZM2G053764 or GRMZM2G149108 or GRMZM2G034622 or GRMZM2G149108 or GRMZM2G075104 or GRMZM2G149108 or GRMZM2G030805 or GRMZM2G126795 or GRMZM2G061624 or GRMZM2G126795 or GRMZM2G135337 or GRMZM2G126795 or GRMZM2G163398 or GRMZM2G126795 or GRMZM2G063931 or GRMZM2G126795 or GRMZM2G070047 or GRMZM2G126795 or GRMZM2G312693 or GRMZM2G126795 or GRMZM2G153924 or GRMZM2G126795 or GRMZM2G103216 or GRMZM2G126795 or GRMZM2G177276 or GRMZM2G126795 or GRMZM2G116919 or GRMZM2G126795 or GRMZM2G453855 or GRMZM2G126795 or GRMZM2G134176 or GRMZM2G126795 or GRMZM2G115828 or GRMZM2G126795 or GRMZM2G015287 or GRMZM2G126795 or GRMZM2G007122 or GRMZM2G126795 or GRMZM2G086088 or GRMZM2G126795 or AC209755.3_FG003 or GRMZM2G126795 or GRMZM2G074479 or GRMZM2G126795 or GRMZM2G007260 or GRMZM2G126795 or GRMZM2G022206 or GRMZM2G126795 or GRMZM2G024910 or GRMZM2G126795 or GRMZM2G161545 or GRMZM2G126795 or GRMZM2G019971 or GRMZM2G126795 or GRMZM2G143210 or GRMZM2G126795 or GRMZM2G468717 or GRMZM2G126795 or GRMZM2G041561 or GRMZM2G126795 or GRMZM2G111818 or GRMZM2G126795 or GRMZM2G057441 or GRMZM2G126795 or GRMZM2G055643 or GRMZM2G126795 or GRMZM2G028183 or GRMZM2G126795 or GRMZM2G341271 or GRMZM2G126795 or GRMZM2G053764 or GRMZM2G126795 or GRMZM2G034622 or GRMZM2G126795 or GRMZM2G075104 or GRMZM2G126795 or GRMZM2G030805 or GRMZM2G061624 or GRMZM2G135337 or GRMZM2G061624 or GRMZM2G163398 or GRMZM2G061624 or GRMZM2G063931 or GRMZM2G061624 or GRMZM2G070047 or GRMZM2G061624 or GRMZM2G312693 or GRMZM2G061624 or GRMZM2G153924 or GRMZM2G061624 or GRMZM2G103216 or GRMZM2G061624 or GRMZM2G177276 or GRMZM2G061624 or GRMZM2G116919 or GRMZM2G061624 or GRMZM2G453855 or GRMZM2G061624 or GRMZM2G134176 or GRMZM2G061624 or GRMZM2G115828 or GRMZM2G061624 or GRMZM2G015287 or GRMZM2G061624 or GRMZM2G007122 or GRMZM2G061624 or GRMZM2G086088 or GRMZM2G061624 or AC209755.3_FG003 or GRMZM2G061624 or GRMZM2G074479 or GRMZM2G061624 or GRMZM2G007260 or GRMZM2G061624 or GRMZM2G022206 or GRMZM2G061624 or GRMZM2G024910 or GRMZM2G061624 or GRMZM2G161545 or GRMZM2G061624 or GRMZM2G019971 or GRMZM2G061624 or GRMZM2G143210 or GRMZM2G061624 or GRMZM2G468717 or GRMZM2G061624 or GRMZM2G041561 or GRMZM2G061624 or GRMZM2G111818 or GRMZM2G061624 or GRMZM2G057441 or GRMZM2G061624 or GRMZM2G055643 or GRMZM2G061624 or GRMZM2G028183 or GRMZM2G061624 or GRMZM2G341271 or GRMZM2G061624 or GRMZM2G053764 or GRMZM2G061624 or GRMZM2G034622 or GRMZM2G061624 or GRMZM2G075104 or GRMZM2G061624 or GRMZM2G030805 or GRMZM2G135337 or GRMZM2G163398 or GRMZM2G135337 or GRMZM2G063931 or GRMZM2G135337 or GRMZM2G070047 or GRMZM2G135337 or GRMZM2G312693 or GRMZM2G135337 or GRMZM2G153924 or GRMZM2G135337 or GRMZM2G103216 or GRMZM2G135337 or GRMZM2G177276 or GRMZM2G135337 or GRMZM2G116919 or GRMZM2G135337 or GRMZM2G453855 or GRMZM2G135337 or GRMZM2G134176 or GRMZM2G135337 or GRMZM2G115828 or GRMZM2G135337 or GRMZM2G015287 or GRMZM2G135337 or GRMZM2G007122 or GRMZM2G135337 or GRMZM2G086088 or GRMZM2G135337 or AC209755.3_FG003 or GRMZM2G135337 or GRMZM2G074479 or GRMZM2G135337 or GRMZM2G007260 or GRMZM2G135337 or GRMZM2G022206 or GRMZM2G135337 or GRMZM2G024910 or GRMZM2G135337 or GRMZM2G161545 or GRMZM2G135337 or GRMZM2G019971 or GRMZM2G135337 or GRMZM2G143210 or GRMZM2G135337 or GRMZM2G468717 or GRMZM2G135337 or GRMZM2G041561 or GRMZM2G135337 or GRMZM2G111818 or GRMZM2G135337 or GRMZM2G057441 or GRMZM2G135337 or GRMZM2G055643 or GRMZM2G135337 or GRMZM2G028183 or GRMZM2G135337 or GRMZM2G341271 or GRMZM2G135337 or GRMZM2G053764 or GRMZM2G135337 or GRMZM2G034622 or GRMZM2G135337 or GRMZM2G075104 or GRMZM2G135337 or GRMZM2G030805 or GRMZM2G163398 or GRMZM2G063931 or GRMZM2G163398 or GRMZM2G070047 or GRMZM2G163398 or GRMZM2G312693 or GRMZM2G163398 or GRMZM2G153924 or GRMZM2G163398 or GRMZM2G103216 or GRMZM2G163398 or GRMZM2G177276 or GRMZM2G163398 or GRMZM2G116919 or GRMZM2G163398 or GRMZM2G453855 or GRMZM2G163398 or GRMZM2G134176 or GRMZM2G163398 or GRMZM2G115828 or GRMZM2G163398 or GRMZM2G015287 or GRMZM2G163398 or GRMZM2G007122 or GRMZM2G163398 or GRMZM2G086088 or GRMZM2G163398 or AC209755.3_FG003 or GRMZM2G163398 or GRMZM2G074479 or GRMZM2G163398 or GRMZM2G007260 or GRMZM2G163398 or GRMZM2G022206 or GRMZM2G163398 or GRMZM2G024910 or GRMZM2G163398 or GRMZM2G161545 or GRMZM2G163398 or GRMZM2G019971 or GRMZM2G163398 or GRMZM2G143210 or GRMZM2G163398 or GRMZM2G468717 or GRMZM2G163398 or GRMZM2G041561 or GRMZM2G163398 or GRMZM2G111818 or GRMZM2G163398 or GRMZM2G057441 or GRMZM2G163398 or GRMZM2G055643 or GRMZM2G163398 or GRMZM2G028183 or GRMZM2G163398 or GRMZM2G341271 or GRMZM2G163398 or GRMZM2G053764 or GRMZM2G163398 or GRMZM2G034622 or GRMZM2G163398 or GRMZM2G075104 or GRMZM2G163398 or GRMZM2G030805 or GRMZM2G063931 or GRMZM2G070047 or GRMZM2G063931 or GRMZM2G312693 or GRMZM2G063931 or GRMZM2G153924 or GRMZM2G063931 or GRMZM2G103216 or GRMZM2G063931 or GRMZM2G177276 or GRMZM2G063931 or GRMZM2G116919 or GRMZM2G063931 or GRMZM2G453855 or GRMZM2G063931 or GRMZM2G134176 or GRMZM2G063931 or GRMZM2G115828 or GRMZM2G063931 or GRMZM2G015287 or GRMZM2G063931 or GRMZM2G007122 or GRMZM2G063931 or GRMZM2G086088 or GRMZM2G063931 or AC209755.3_FG003 or GRMZM2G063931 or GRMZM2G074479 or GRMZM2G063931 or GRMZM2G007260 or GRMZM2G063931 or GRMZM2G022206 or GRMZM2G063931 or GRMZM2G024910 or GRMZM2G063931 or GRMZM2G161545 or GRMZM2G063931 or GRMZM2G019971 or GRMZM2G063931 or GRMZM2G143210 or GRMZM2G063931 or GRMZM2G468717 or GRMZM2G063931 or GRMZM2G041561 or GRMZM2G063931 or GRMZM2G111818 or GRMZM2G063931 or GRMZM2G057441 or GRMZM2G063931 or GRMZM2G055643 or GRMZM2G063931 or GRMZM2G028183 or GRMZM2G063931 or GRMZM2G341271 or GRMZM2G063931 or GRMZM2G053764 or GRMZM2G063931 or GRMZM2G034622 or GRMZM2G063931 or GRMZM2G075104 or GRMZM2G063931 or GRMZM2G030805 or GRMZM2G070047 or GRMZM2G312693 or GRMZM2G070047 or GRMZM2G153924 or GRMZM2G070047 or GRMZM2G103216 or GRMZM2G070047 or GRMZM2G177276 or GRMZM2G070047 or GRMZM2G116919 or GRMZM2G070047 or GRMZM2G453855 or GRMZM2G070047 or GRMZM2G134176 or GRMZM2G070047 or GRMZM2G115828 or GRMZM2G070047 or GRMZM2G015287 or GRMZM2G070047 or GRMZM2G007122 or GRMZM2G070047 or GRMZM2G086088 or GRMZM2G070047 or AC209755.3_FG003 or GRMZM2G070047 or GRMZM2G074479 or GRMZM2G070047 or GRMZM2G007260 or GRMZM2G070047 or GRMZM2G022206 or GRMZM2G070047 or GRMZM2G024910 or GRMZM2G070047 or GRMZM2G161545 or GRMZM2G070047 or GRMZM2G019971 or GRMZM2G070047 or GRMZM2G143210 or GRMZM2G070047 or GRMZM2G468717 or GRMZM2G070047 or GRMZM2G041561 or GRMZM2G070047 or GRMZM2G111818 or GRMZM2G070047 or GRMZM2G057441 or GRMZM2G070047 or GRMZM2G055643 or GRMZM2G070047 or GRMZM2G028183 or GRMZM2G070047 or GRMZM2G341271 or GRMZM2G070047 or GRMZM2G053764 or GRMZM2G070047 or GRMZM2G034622 or GRMZM2G070047 or GRMZM2G075104 or GRMZM2G070047 or GRMZM2G030805 or GRMZM2G312693 or GRMZM2G153924 or GRMZM2G312693 or GRMZM2G103216 or GRMZM2G312693 or GRMZM2G177276 or GRMZM2G312693 or GRMZM2G116919 or GRMZM2G312693 or GRMZM2G453855 or GRMZM2G312693 or GRMZM2G134176 or GRMZM2G312693 or GRMZM2G115828 or GRMZM2G312693 or GRMZM2G015287 or GRMZM2G312693 or GRMZM2G007122 or GRMZM2G312693 or GRMZM2G086088 or GRMZM2G312693 or AC209755.3_FG003 or GRMZM2G312693 or GRMZM2G074479 or GRMZM2G312693 or GRMZM2G007260 or GRMZM2G312693 or GRMZM2G022206 or GRMZM2G312693 or GRMZM2G024910 or GRMZM2G312693 or GRMZM2G161545 or GRMZM2G312693 or GRMZM2G019971 or GRMZM2G312693 or GRMZM2G143210 or GRMZM2G312693 or GRMZM2G468717 or GRMZM2G312693 or GRMZM2G041561 or GRMZM2G312693 or GRMZM2G111818 or GRMZM2G312693 or GRMZM2G057441 or GRMZM2G312693 or GRMZM2G055643 or GRMZM2G312693 or GRMZM2G028183 or GRMZM2G312693 or GRMZM2G341271 or GRMZM2G312693 or GRMZM2G053764 or GRMZM2G312693 or GRMZM2G034622 or GRMZM2G312693 or GRMZM2G075104 or GRMZM2G312693 or GRMZM2G030805 or GRMZM2G153924 or GRMZM2G103216 or GRMZM2G153924 or GRMZM2G177276 or GRMZM2G153924 or GRMZM2G116919 or GRMZM2G153924 or GRMZM2G453855 or GRMZM2G153924 or GRMZM2G134176 or GRMZM2G153924 or GRMZM2G115828 or GRMZM2G153924 or GRMZM2G015287 or GRMZM2G153924 or GRMZM2G007122 or GRMZM2G153924 or GRMZM2G086088 or GRMZM2G153924 or AC209755.3_FG003 or GRMZM2G153924 or GRMZM2G074479 or GRMZM2G153924 or GRMZM2G007260 or GRMZM2G153924 or GRMZM2G022206 or GRMZM2G153924 or GRMZM2G024910 or GRMZM2G153924 or GRMZM2G161545 or GRMZM2G153924 or GRMZM2G019971 or GRMZM2G153924 or GRMZM2G143210 or GRMZM2G153924 or GRMZM2G468717 or GRMZM2G153924 or GRMZM2G041561 or GRMZM2G153924 or GRMZM2G111818 or GRMZM2G153924 or GRMZM2G057441 or GRMZM2G153924 or GRMZM2G055643 or GRMZM2G153924 or GRMZM2G028183 or GRMZM2G153924 or GRMZM2G341271 or GRMZM2G153924 or GRMZM2G053764 or GRMZM2G153924 or GRMZM2G034622 or GRMZM2G153924 or GRMZM2G075104 or GRMZM2G153924 or GRMZM2G030805 or GRMZM2G103216 or GRMZM2G177276 or GRMZM2G103216 or GRMZM2G116919 or GRMZM2G103216 or GRMZM2G453855 or GRMZM2G103216 or GRMZM2G134176 or GRMZM2G103216 or GRMZM2G115828 or GRMZM2G103216 or GRMZM2G015287 or GRMZM2G103216 or GRMZM2G007122 or GRMZM2G103216 or GRMZM2G086088 or GRMZM2G103216 or AC209755.3_FG003 or GRMZM2G103216 or GRMZM2G074479 or GRMZM2G103216 or GRMZM2G007260 or GRMZM2G103216 or GRMZM2G022206 or GRMZM2G103216 or GRMZM2G024910 or GRMZM2G103216 or GRMZM2G161545 or GRMZM2G103216 or GRMZM2G019971 or GRMZM2G103216 or GRMZM2G143210 or GRMZM2G103216 or GRMZM2G468717 or GRMZM2G103216 or GRMZM2G041561 or GRMZM2G103216 or GRMZM2G111818 or GRMZM2G103216 or GRMZM2G057441 or GRMZM2G103216 or GRMZM2G055643 or GRMZM2G103216 or GRMZM2G028183 or GRMZM2G103216 or GRMZM2G341271 or GRMZM2G103216 or GRMZM2G053764 or GRMZM2G103216 or GRMZM2G034622 or GRMZM2G103216 or GRMZM2G075104 or GRMZM2G103216 or GRMZM2G030805 or GRMZM2G177276 or GRMZM2G116919 or GRMZM2G177276 or GRMZM2G453855 or GRMZM2G177276 or GRMZM2G134176 or GRMZM2G177276 or GRMZM2G115828 or GRMZM2G177276 or GRMZM2G015287 or GRMZM2G177276 or GRMZM2G007122 or GRMZM2G177276 or GRMZM2G086088 or GRMZM2G177276 or AC209755.3_FG003 or GRMZM2G177276 or GRMZM2G074479 or GRMZM2G177276 or GRMZM2G007260 or GRMZM2G177276 or GRMZM2G022206 or GRMZM2G177276 or GRMZM2G024910 or GRMZM2G177276 or GRMZM2G161545 or GRMZM2G177276 or GRMZM2G019971 or GRMZM2G177276 or GRMZM2G143210 or GRMZM2G177276 or GRMZM2G468717 or GRMZM2G177276 or GRMZM2G041561 or GRMZM2G177276 or GRMZM2G111818 or GRMZM2G177276 or GRMZM2G057441 or GRMZM2G177276 or GRMZM2G055643 or GRMZM2G177276 or GRMZM2G028183 or GRMZM2G177276 or GRMZM2G341271 or GRMZM2G177276 or GRMZM2G053764 or GRMZM2G177276 or GRMZM2G034622 or GRMZM2G177276 or GRMZM2G075104 or GRMZM2G177276 or GRMZM2G030805 or GRMZM2G116919 or GRMZM2G453855 or GRMZM2G116919 or GRMZM2G134176 or GRMZM2G116919 or GRMZM2G115828 or GRMZM2G116919 or GRMZM2G015287 or GRMZM2G116919 or GRMZM2G007122 or GRMZM2G116919 or GRMZM2G086088 or GRMZM2G116919 or AC209755.3_FG003 or GRMZM2G116919 or GRMZM2G074479 or GRMZM2G116919 or GRMZM2G007260 or GRMZM2G116919 or GRMZM2G022206 or GRMZM2G116919 or GRMZM2G024910 or GRMZM2G116919 or GRMZM2G161545 or GRMZM2G116919 or GRMZM2G019971 or GRMZM2G116919 or GRMZM2G143210 or GRMZM2G116919 or GRMZM2G468717 or GRMZM2G116919 or GRMZM2G041561 or GRMZM2G116919 or GRMZM2G111818 or GRMZM2G116919 or GRMZM2G057441 or GRMZM2G116919 or GRMZM2G055643 or GRMZM2G116919 or GRMZM2G028183 or GRMZM2G116919 or GRMZM2G341271 or GRMZM2G116919 or GRMZM2G053764 or GRMZM2G116919 or GRMZM2G034622 or GRMZM2G116919 or GRMZM2G075104 or GRMZM2G116919 or

(continued) GRMZM2G030805 or GRMZM2G453855 or GRMZM2G134176 or GRMZM2G453855 or GRMZM2G115828 or GRMZM2G453855 or GRMZM2G015287 or GRMZM2G453855 or GRMZM2G007122 or GRMZM2G453855 or GRMZM2G086088 or GRMZM2G453855 or AC209755.3_FG003 or GRMZM2G453855 or GRMZM2G074479 or GRMZM2G453855 or GRMZM2G007260 or GRMZM2G453855 or GRMZM2G022206 or GRMZM2G453855 or GRMZM2G024910 or GRMZM2G453855 or GRMZM2G161545 or GRMZM2G453855 or GRMZM2G019971 or GRMZM2G453855 or GRMZM2G143210 or GRMZM2G453855 or GRMZM2G468717 or GRMZM2G453855 or GRMZM2G041561 or GRMZM2G453855 or GRMZM2G111818 or GRMZM2G453855 or GRMZM2G057441 or GRMZM2G453855 or GRMZM2G055643 or GRMZM2G453855 or GRMZM2G028183 or GRMZM2G453855 or GRMZM2G341271 or GRMZM2G453855 or GRMZM2G053764 or GRMZM2G453855 or GRMZM2G034622 or GRMZM2G453855 or GRMZM2G075104 or GRMZM2G453855 or GRMZM2G030805 or GRMZM2G134176 or GRMZM2G115828 or GRMZM2G134176 or GRMZM2G015287 or GRMZM2G134176 or GRMZM2G007122 or GRMZM2G134176 or GRMZM2G086088 or GRMZM2G134176 or AC209755.3_FG003 or GRMZM2G134176 or GRMZM2G074479 or GRMZM2G134176 or GRMZM2G007260 or GRMZM2G134176

1760. MR00379[d]
   Dsrefh-Complexes + Perthiols ⇌ Dsrefh-Persulfides + Thiols  (d)

1761. MR00380[d]
   Dsrc-Sulfur-Carrier-Proteins + Dsrefh-Persulfides ⇌ Dsrc-Persulfides + Dsrefh-Complexes  (d)

1762. MR00363[d]
   Dsrc-Persulfides ⇌ Dsrc-Disulfide-Form + Hydrogen Sulfide  (d)

1763. MR00218[d]
   Quinones + Hydrogen Sulfide ⇌ Reduced-Quinones + Intracellular-Sulfur  (d)

1764. MR00765[d]
   Octanoylated-Domains + 2 S-Adenosyl-L-Methionine + 2 Hydrogen Sulfide → Lipoylated-Domains + 2 L-Methionine + 2 5'-Deoxyadenosine  (d)
   Genes: GRMZM5G889705 or GRMZM2G039982 or GRMZM5G889705 or GRMZM2G101698 or GRMZM5G889705 or GRMZM2G071714 or GRMZM2G039982 or GRMZM2G101698 or GRMZM2G039982 or GRMZM2G071714 or GRMZM2G101698 or GRMZM2G071714

1765. MR00914[p]
   Proteins-With-Incorrect-Disulfides ⇌ Proteins-With-Correct-Disulfides  (compartment p)
   Genes: GRMZM2G176443 or GRMZM2G389173 or GRMZM2G176443 or GRMZM2G007385 or GRMZM2G176443 or GRMZM2G033829 or GRMZM2G176443 or GRMZM2G163421 or GRMZM2G176443 or GRMZM2G159369 or GRMZM2G176443 or GRMZM2G014076 or GRMZM2G176443 or pdi1 or GRMZM2G176443 or pdi3 or GRMZM2G176443 or pdi12 or GRMZM2G389173 or GRMZM2G007385 or GRMZM2G389173 or GRMZM2G033829 or GRMZM2G389173 or GRMZM2G163421 or GRMZM2G389173 or GRMZM2G159369 or GRMZM2G389173 or GRMZM2G014076 or GRMZM2G389173 or pdi1 or GRMZM2G389173 or pdi3 or GRMZM2G389173 or pdi12 or GRMZM2G007385 or GRMZM2G033829 or GRMZM2G007385 or GRMZM2G163421 or GRMZM2G007385 or GRMZM2G159369 or GRMZM2G007385 or GRMZM2G014076 or GRMZM2G007385 or pdi1 or GRMZM2G007385 or pdi3 or GRMZM2G007385 or pdi12 or GRMZM2G033829 or GRMZM2G163421 or GRMZM2G033829 or GRMZM2G159369 or GRMZM2G033829 or GRMZM2G014076 or GRMZM2G033829 or pdi1 or GRMZM2G033829 or pdi3 or GRMZM2G033829 or pdi12 or GRMZM2G163421 or GRMZM2G159369 or GRMZM2G163421 or GRMZM2G014076 or GRMZM2G163421 or pdi1 or GRMZM2G163421 or pdi3 or GRMZM2G163421 or pdi12 or GRMZM2G159369 or GRMZM2G014076 or GRMZM2G159369 or pdi1 or GRMZM2G159369 or pdi3 or GRMZM2G159369 or pdi12 or GRMZM2G014076 or pdi1 or GRMZM2G014076 or pdi3 or GRMZM2G014076 or pdi12 or pdi1 or pdi3 or pdi1 or pdi12 or pdi3 or pdi12

1766. MR00914[q]
   Proteins-With-Incorrect-Disulfides ⇌ Proteins-With-Correct-Disulfides  (q)
   Genes: GRMZM2G176443 or GRMZM2G389173 or GRMZM2G176443 or GRMZM2G007385 or GRMZM2G176443 or GRMZM2G033829 or GRMZM2G176443 or GRMZM2G163421 or GRMZM2G176443 or GRMZM2G159369 or GRMZM2G176443 or GRMZM2G014076 or GRMZM2G176443 or pdi1 or GRMZM2G176443 or pdi3 or GRMZM2G176443 or pdi12 or GRMZM2G389173 or GRMZM2G007385 or GRMZM2G389173 or GRMZM2G033829 or GRMZM2G389173 or GRMZM2G163421 or GRMZM2G389173 or GRMZM2G159369 or GRMZM2G389173 or GRMZM2G014076 or GRMZM2G389173 or pdi1 or GRMZM2G389173 or pdi3 or GRMZM2G389173 or pdi12 or GRMZM2G007385 or GRMZM2G033829 or GRMZM2G007385 or GRMZM2G163421 or GRMZM2G007385 or GRMZM2G159369 or GRMZM2G007385 or GRMZM2G014076 or GRMZM2G007385 or pdi1 or GRMZM2G007385 or pdi3 or GRMZM2G007385 or pdi12 or GRMZM2G033829 or GRMZM2G163421 or GRMZM2G033829 or GRMZM2G159369 or GRMZM2G033829 or GRMZM2G014076 or GRMZM2G033829 or pdi1 or GRMZM2G033829 or pdi3 or GRMZM2G033829 or pdi12 or GRMZM2G163421 or GRMZM2G159369 or GRMZM2G163421 or GRMZM2G014076 or GRMZM2G163421 or pdi1 or GRMZM2G163421 or pdi3 or GRMZM2G163421 or pdi12 or GRMZM2G159369 or GRMZM2G014076 or GRMZM2G159369 or pdi1 or GRMZM2G159369 or pdi3 or GRMZM2G159369 or pdi12 or GRMZM2G014076 or pdi1 or GRMZM2G014076 or pdi3 or GRMZM2G014076 or pdi12 or pdi1 or pdi3 or pdi1 or pdi12 or pdi3 or pdi12

1767. MR00916[c]
   Beta-Lactams + H2O ⇌ substituted Beta-amino acid  (cytosol)
   Genes: GRMZM2G167686 or GRMZM2G458159 or GRMZM2G167686 or GRMZM2G332280 or GRMZM2G167686 or GRMZM2G078013 or GRMZM2G167686 or GRMZM2G165844 or GRMZM2G167686 or GRMZM2G304965 or GRMZM2G167686 or GRMZM2G140917 or GRMZM2G167686 or AC214817.3_FGP007 or GRMZM2G167686 or GRMZM2G093490 or GRMZM2G167686 or GRMZM2G091632 or GRMZM2G458159 or GRMZM2G332280 or GRMZM2G458159 or GRMZM2G078013 or GRMZM2G458159 or GRMZM2G165844 or GRMZM2G458159 or GRMZM2G304965 or GRMZM2G458159 or GRMZM2G140917 or GRMZM2G458159 or AC214817.3_FGP007 or GRMZM2G458159 or GRMZM2G093490 or GRMZM2G458159 or GRMZM2G091632 or GRMZM2G332280 or GRMZM2G078013 or GRMZM2G332280 or GRMZM2G165844 or GRMZM2G332280 or GRMZM2G304965 or GRMZM2G332280 or GRMZM2G140917 or GRMZM2G332280 or AC214817.3_FGP007 or GRMZM2G332280 or GRMZM2G093490 or GRMZM2G332280 or GRMZM2G091632 or GRMZM2G078013 or GRMZM2G165844 or GRMZM2G078013 or GRMZM2G304965 or GRMZM2G078013 or GRMZM2G140917 or GRMZM2G078013 or AC214817.3_FGP007 or GRMZM2G078013 or GRMZM2G093490 or GRMZM2G078013 or GRMZM2G091632 or GRMZM2G165844 or GRMZM2G304965 or GRMZM2G165844 or GRMZM2G140917 or GRMZM2G165844 or AC214817.3_FGP007 or GRMZM2G165844 or GRMZM2G093490 or GRMZM2G165844 or GRMZM2G091632 or GRMZM2G304965 or GRMZM2G140917 or GRMZM2G304965 or AC214817.3_FGP007 or GRMZM2G304965 or GRMZM2G093490 or GRMZM2G304965 or GRMZM2G091632 or GRMZM2G140917 or AC214817.3_FGP007 or GRMZM2G140917 or GRMZM2G093490 or GRMZM2G140917 or GRMZM2G091632 or AC214817.3_FGP007 or GRMZM2G093490 or AC214817.3_FGP007 or GRMZM2G091632 or GRMZM2G093490 or GRMZM2G091632

1768. MR00916[d]
   Beta-Lactams + H2O ⇌ substituted Beta-amino acid  (d)
   Genes: GRMZM2G167686 or GRMZM2G458159 or GRMZM2G167686 or GRMZM2G332280 or GRMZM2G167686 or GRMZM2G078013 or GRMZM2G167686 or GRMZM2G165844 or GRMZM2G167686 or GRMZM2G304965 or GRMZM2G167686 or GRMZM2G140917 or GRMZM2G167686 or AC214817.3_FGP007 or GRMZM2G167686 or GRMZM2G093490 or GRMZM2G167686 or GRMZM2G091632 or GRMZM2G458159 or GRMZM2G332280 or GRMZM2G458159 or GRMZM2G078013 or GRMZM2G458159 or GRMZM2G165844 or GRMZM2G458159 or GRMZM2G304965 or GRMZM2G458159 or GRMZM2G140917 or GRMZM2G458159 or AC214817.3_FGP007 or GRMZM2G458159 or GRMZM2G093490 or GRMZM2G458159 or GRMZM2G091632 or GRMZM2G332280 or GRMZM2G078013 or GRMZM2G332280 or GRMZM2G165844 or GRMZM2G332280 or GRMZM2G304965 or GRMZM2G332280 or GRMZM2G140917 or GRMZM2G332280 or AC214817.3_FGP007 or GRMZM2G332280 or GRMZM2G093490 or GRMZM2G332280 or GRMZM2G091632 or GRMZM2G078013 or GRMZM2G165844 or GRMZM2G078013 or GRMZM2G304965 or GRMZM2G078013 or GRMZM2G140917 or GRMZM2G078013 or AC214817.3_FGP007 or GRMZM2G078013 or GRMZM2G093490 or GRMZM2G078013 or GRMZM2G091632 or GRMZM2G165844 or GRMZM2G304965 or GRMZM2G165844 or GRMZM2G140917 or GRMZM2G165844 or AC214817.3_FGP007 or GRMZM2G165844 or GRMZM2G093490 or GRMZM2G165844 or GRMZM2G091632 or GRMZM2G304965 or GRMZM2G140917 or GRMZM2G304965 or AC214817.3_FGP007 or GRMZM2G304965 or GRMZM2G093490 or GRMZM2G304965 or GRMZM2G091632 or GRMZM2G140917 or AC214817.3_FGP007 or GRMZM2G140917 or GRMZM2G093490 or GRMZM2G140917 or GRMZM2G091632 or AC214817.3_FGP007 or GRMZM2G093490 or AC214817.3_FGP007 or GRMZM2G091632 or GRMZM2G093490 or GRMZM2G091632